Pathway: Biosynthesis of secondary metabolites - Emticicia oligotrophica (part 3 of 3)
KEGG pathway eol01110
Organism: Emticicia oligotrophica (Prokaryotes > Bacteria > Bacteroidota > Emticicia)
Derived from the reference map by orthology, which does not show that the pathway is active here.
Only part of this genome's gene assignments is listed here.

Further reactions
* Phosphatidylethanolamine <=> 1,2-Diacyl-sn-glycerol. Phosphatidylethanolamine + H2O <=> 1,2-Diacyl-sn-glycerol + Ethanolamine phosphate (R02052, EC 3.1.4.3). Catalysed by phospholipase C: Emtol_0383.
* ADP <=> ATP. ATP + NDP <=> ADP + Nucleoside triphosphate (R00331, EC 2.7.4.6). Catalysed by nucleoside-diphosphate kinase: Emtol_1969.
* L-Ornithine <=> L-Glutamate 5-semialdehyde. L-Ornithine + 2-Oxoglutarate <=> L-Glutamate 5-semialdehyde + L-Glutamate (R00667, EC 2.6.1.13). Catalysed by ornithine--oxo-acid transaminase: Emtol_1158.
* L-Glutamate 5-semialdehyde <=> L-Glutamyl 5-phosphate. L-Glutamate 5-semialdehyde + Orthophosphate + NADP+ <=> L-Glutamyl 5-phosphate + NADPH + H+ (R03313, EC 1.2.1.41). Catalysed by glutamate-5-semialdehyde dehydrogenase: Emtol_1711.
* N-Acetyl-L-glutamate 5-semialdehyde <=> N-Acetyl-L-glutamate 5-phosphate. N-Acetyl-L-glutamate 5-semialdehyde + Orthophosphate + NADP+ <=> N-Acetyl-L-glutamate 5-phosphate + NADPH + H+ (R03443, EC 1.2.1.38). Catalysed by N-acetyl-gamma-glutamyl-phosphate reductase: Emtol_1826.
* S-Adenosylmethioninamine + Putrescine <=> Spermidine. S-Adenosylmethioninamine + Putrescine <=> 5'-Methylthioadenosine + Spermidine (R01920, EC 2.5.1.16). Catalysed by spermidine synthase: Emtol_0469.
* sn-Glycerol 3-phosphate <=> Glycerone phosphate. sn-Glycerol 3-phosphate + NAD+ <=> Glycerone phosphate + NADH + H+ (R00842, EC 1.1.1.94). Catalysed by glycerol-3-phosphate dehydrogenase (NAD(P)+): Emtol_2487.
* sn-Glycerol 3-phosphate <=> Glycerone phosphate. sn-Glycerol 3-phosphate + NADP+ <=> Glycerone phosphate + NADPH + H+ (R00844, EC 1.1.1.94). Catalysed by glycerol-3-phosphate dehydrogenase (NAD(P)+): Emtol_2487.
* sn-Glycerol 3-phosphate <=> Glycerone phosphate. sn-Glycerol 3-phosphate + FAD <=> Glycerone phosphate + FADH2 (R00848, EC 1.1.5.3). Catalysed by glycerol-3-phosphate dehydrogenase: Emtol_0739.
* sn-Glycerol 3-phosphate <=> 1-Acyl-sn-glycerol 3-phosphate. Acyl phosphate + sn-Glycerol 3-phosphate <=> 1-Acyl-sn-glycerol 3-phosphate + Orthophosphate (R12241, EC 2.3.1.275). Catalysed by acyl phosphate:glycerol-3-phosphate acyltransferase: Emtol_1602.
* D-Ribulose 5-phosphate <=> D-Xylulose 5-phosphate (R01529, EC 5.1.3.1). Catalysed by ribulose-phosphate 3-epimerase: Emtol_2955.
* 2-Polyprenyl-6-methoxy-1,4-benzoquinone <=> 2-Polyprenyl-3-methyl-6-methoxy-1,4-benzoquinone. 2-Polyprenyl-6-methoxy-1,4-benzoquinone + S-Adenosyl-L-methionine <=> 2-Polyprenyl-3-methyl-6-methoxy-1,4-benzoquinone + S-Adenosyl-L-homocysteine (R08774). Catalysed by demethylmenaquinone methyltransferase / 2-methoxy-6-polyprenyl-1,4-benzoquinol methylase: Emtol_2510.
* D-Fructose 6-phosphate <=> D-Fructose 1,6-bisphosphate. ATP + D-Fructose 6-phosphate <=> ADP + D-Fructose 1,6-bisphosphate (R00756, EC 2.7.1.11). Catalysed by 6-phosphofructokinase 1: Emtol_1026; 6-phosphofructokinase 2: Emtol_2845.
* D-Fructose 1,6-bisphosphate <=> Glycerone phosphate + D-Glyceraldehyde 3-phosphate (R01068, EC 4.1.2.13). Catalysed by fructose-bisphosphate aldolase, class II: Emtol_2765.
* D-Glyceraldehyde 3-phosphate <=> Glycerone phosphate (R01015, EC 5.3.1.1). Catalysed by triosephosphate isomerase (TIM): Emtol_1458.
* D-Glyceraldehyde 3-phosphate <=> 3-Phospho-D-glyceroyl phosphate. D-Glyceraldehyde 3-phosphate + Orthophosphate + NAD+ <=> 3-Phospho-D-glyceroyl phosphate + NADH + H+ (R01061, EC 1.2.1.12). Catalysed by glyceraldehyde 3-phosphate dehydrogenase (phosphorylating): Emtol_4200.
* D-Glyceraldehyde 3-phosphate + D-Fructose 6-phosphate <=> D-Erythrose 4-phosphate + D-Xylulose 5-phosphate. D-Fructose 6-phosphate + D-Glyceraldehyde 3-phosphate <=> D-Erythrose 4-phosphate + D-Xylulose 5-phosphate (R01067, EC 2.2.1.1). Catalysed by transketolase: Emtol_0598, Emtol_0599, Emtol_4249, Emtol_4250.
* D-Glyceraldehyde 3-phosphate + Sedoheptulose 7-phosphate <=> D-Xylulose 5-phosphate + D-Ribose 5-phosphate. Sedoheptulose 7-phosphate + D-Glyceraldehyde 3-phosphate <=> D-Ribose 5-phosphate + D-Xylulose 5-phosphate (R01641, EC 2.2.1.1). Catalysed by transketolase: Emtol_0598, Emtol_0599, Emtol_4249, Emtol_4250.
* D-Ribose 5-phosphate <=> 5-Phospho-alpha-D-ribose 1-diphosphate. ATP + D-Ribose 5-phosphate <=> AMP + 5-Phospho-alpha-D-ribose 1-diphosphate (R01049, EC 2.7.6.1). Catalysed by ribose-phosphate pyrophosphokinase: Emtol_3999.
* D-Ribose 5-phosphate <=> D-Ribulose 5-phosphate (R01056, EC 5.3.1.6). Catalysed by ribose 5-phosphate isomerase B: Emtol_3766.
* D-Glyceraldehyde 3-phosphate + Sedoheptulose 7-phosphate <=> D-Erythrose 4-phosphate + D-Fructose 6-phosphate. Sedoheptulose 7-phosphate + D-Glyceraldehyde 3-phosphate <=> D-Erythrose 4-phosphate + D-Fructose 6-phosphate (R08575, EC 2.2.1.2). Catalysed by transaldolase: Emtol_0562.
* D-Fructose 6-phosphate <=> D-Fructose 1,6-bisphosphate. D-Fructose 1,6-bisphosphate + H2O <=> D-Fructose 6-phosphate + Orthophosphate (R00762, EC 3.1.3.11). Catalysed by fructose-1,6-bisphosphatase I: Emtol_3218.
* 2-Oxoadipate <=> Glutaryl-CoA. 2-Oxoadipate + CoA + NAD+ <=> Glutaryl-CoA + CO2 + NADH + H+ (R01933, EC 1.2.1.-). Catalysed by dihydrolipoyl dehydrogenase: Emtol_1014, Emtol_1896; 2-oxoglutarate dehydrogenase E2 component (dihydrolipoamide succinyltransferase): Emtol_1010, Emtol_4084.
* Glutaryl-CoA <=> Crotonoyl-CoA. Glutaryl-CoA + Electron-transferring flavoprotein <=> Crotonoyl-CoA + Reduced electron-transferring flavoprotein + CO2 (R02488, EC 1.3.8.6). Catalysed by glutaryl-CoA dehydrogenase: Emtol_3069.
* Deacetylcephalosporin C <=> Cephalosporin C. Cephalosporin C + H2O <=> Deacetylcephalosporin C + Acetate (R03062, EC 3.1.1.41). Catalysed by cephalosporin-C deacetylase: Emtol_2006.
* Indole <=> L-Tryptophan. L-Serine + Indole <=> L-Tryptophan + H2O (R00674, EC 4.2.1.20). Catalysed by tryptophan synthase alpha chain: Emtol_2090; tryptophan synthase beta chain: Emtol_2088.
* L-Arginine <=> L-Citrulline. L-Arginine + H2O <=> L-Citrulline + Ammonia (R00552, EC 3.5.3.6). Catalysed by arginine deiminase: Emtol_3260.
* L-Arginine <=> Agmatine. L-Arginine <=> Agmatine + CO2 (R00566, EC 4.1.1.19). Catalysed by arginine decarboxylase: Emtol_2617.
* Agmatine <=> N-Carbamoylputrescine. Agmatine + H2O <=> N-Carbamoylputrescine + Ammonia (R01416, EC 3.5.3.12). Catalysed by agmatine deiminase: Emtol_2677.
* Agmatine <=> N1-[(S)-3-amino-3-carboxypropyl]agmatine. N1-[(S)-3-amino-3-carboxypropyl]agmatine + NADP+ + H2O <=> Agmatine + L-Aspartate 4-semialdehyde + NADPH + H+ (R13291, EC 1.5.1.55). Catalysed by carboxyaminopropylagmatine dehydrogenase: Emtol_3146.
* Propanoyl-CoA <=> (S)-Methylmalonyl-CoA. ATP + Propanoyl-CoA + HCO3- <=> ADP + Orthophosphate + (S)-Methylmalonyl-CoA (R01859, EC 6.4.1.3). Catalysed by propionyl-CoA carboxylase beta subunit: Emtol_0630.
* Prephenate <=> 3-(4-Hydroxyphenyl)pyruvate. Prephenate + NADP+ <=> 3-(4-Hydroxyphenyl)pyruvate + CO2 + NADPH + H+ (R01730, EC 1.3.1.13). Catalysed by prephenate dehydrogenase (NADP+): Emtol_3875.
* Isocitrate <=> Oxalosuccinate. Isocitrate + NADP+ <=> Oxalosuccinate + NADPH + H+ (R01899, EC 1.1.1.42). Catalysed by isocitrate dehydrogenase: Emtol_1035, Emtol_1971.
* Oxalosuccinate <=> 2-Oxoglutarate. Oxalosuccinate <=> 2-Oxoglutarate + CO2 (R00268, EC 1.1.1.42). Catalysed by isocitrate dehydrogenase: Emtol_1035, Emtol_1971.
* (S)-Malate <=> Oxaloacetate. (S)-Malate + Quinone <=> Oxaloacetate + Hydroquinone (R00361, EC 1.1.5.4). Catalysed by malate dehydrogenase (quinone): Emtol_1277.
* (S)-Malate <=> Fumarate. (S)-Malate <=> Fumarate + H2O (R01082, EC 4.2.1.2). Catalysed by fumarate hydratase, class II: Emtol_3747.
* D-Glucose 1-phosphate <=> ADP-glucose. ADP-glucose + H2O <=> AMP + D-Glucose 1-phosphate (R00951, EC 3.6.1.21). Catalysed by ADP-sugar diphosphatase: Emtol_1178.
* D-Glucose 1-phosphate <=> alpha-D-Glucose 6-phosphate (R00959, EC 5.4.2.2). Catalysed by phosphoglucomutase: Emtol_2495.
* alpha-D-Glucose 6-phosphate <=> beta-D-Glucose 6-phosphate (R02739, EC 5.3.1.9). Catalysed by glucose-6-phosphate isomerase: Emtol_3922.
* D-Glucono-1,5-lactone 6-phosphate <=> 6-Phospho-D-gluconate. D-Glucono-1,5-lactone 6-phosphate + H2O <=> 6-Phospho-D-gluconate (R02035, EC 3.1.1.31). Catalysed by 6-phosphogluconolactonase: Emtol_2003.
* 6-Phospho-D-gluconate <=> D-Ribulose 5-phosphate. 6-Phospho-D-gluconate + NADP+ <=> D-Ribulose 5-phosphate + CO2 + NADPH + H+ (R01528, EC 1.1.1.44). Catalysed by 6-phosphogluconate dehydrogenase: Emtol_1889.
* 6-Phospho-D-gluconate <=> D-Ribulose 5-phosphate. 6-Phospho-D-gluconate + NAD+ <=> D-Ribulose 5-phosphate + CO2 + NADH + H+ (R10221, EC 1.1.1.343). Catalysed by 6-phosphogluconate dehydrogenase: Emtol_1889.
* alpha-D-Glucose 6-phosphate <=> beta-D-Fructose 6-phosphate (R02740, EC 5.3.1.9). Catalysed by glucose-6-phosphate isomerase: Emtol_3922.
* alpha-D-Glucose 6-phosphate <=> D-Fructose 6-phosphate (R13199, EC 5.3.1.9). Catalysed by glucose-6-phosphate isomerase: Emtol_3922.
* D-Glucose 1-phosphate <=> D-Glucose 6-phosphate (R08639, EC 5.4.2.2). Catalysed by phosphoglucomutase: Emtol_2495.
* D-Glucose 6-phosphate <=> D-Glucose. ATP + D-Glucose <=> ADP + D-Glucose 6-phosphate (R00299, EC 2.7.1.2). Catalysed by glucokinase: Emtol_1204, Emtol_1565.
* D-Glucono-1,5-lactone <=> D-Gluconic acid. D-Glucono-1,5-lactone + H2O <=> D-Gluconic acid (R01519, EC 3.1.1.17). Catalysed by gluconolactonase: Emtol_2040, Emtol_3340.
* D-Gluconic acid <=> 6-Phospho-D-gluconate. ATP + D-Gluconic acid <=> ADP + 6-Phospho-D-gluconate (R01737, EC 2.7.1.12). Catalysed by gluconokinase: Emtol_1890.
* D-Glucose <=> D-Glucono-1,5-lactone. D-Glucose + Ubiquinone <=> D-Glucono-1,5-lactone + Ubiquinol (R06620, EC 1.1.5.2). Catalysed by quinoprotein glucose dehydrogenase: Emtol_1236, Emtol_2523, Emtol_3885.
* D-Glucose 6-phosphate <=> D-Fructose 6-phosphate (R00771, EC 5.3.1.9). Catalysed by glucose-6-phosphate isomerase: Emtol_3922.
* 1D-myo-Inositol 3-phosphate <=> myo-Inositol. 1D-myo-Inositol 3-phosphate + H2O <=> myo-Inositol + Orthophosphate (R01187, EC 3.1.3.25). Catalysed by myo-inositol-1(or 4)-monophosphatase: Emtol_0439.
* myo-Inositol <=> 2,4,6/3,5-Pentahydroxycyclohexanone. myo-Inositol + NAD+ <=> 2,4,6/3,5-Pentahydroxycyclohexanone + NADH + H+ (R01183, EC 1.1.1.18). Catalysed by myo-inositol 2-dehydrogenase / D-chiro-inositol 1-dehydrogenase: Emtol_2851, Emtol_4141.
* Starch <=> D-Glucose 1-phosphate. Starch + Orthophosphate <=> Amylose + D-Glucose 1-phosphate (R02111, EC 2.4.1.1). Catalysed by glycogen phosphorylase: Emtol_1710.
* Starch <=> Maltose + Dextrin. Starch <=> Dextrin + Maltose (R02112, EC 3.2.1.1). Catalysed by alpha-amylase: Emtol_3275.
* Maltodextrin <=> Maltose. Maltodextrin + H2O <=> Maltose (R11262, EC 3.2.1.1). Catalysed by alpha-amylase: Emtol_3275.
* alpha,alpha-Trehalose <=> D-Glucose. alpha,alpha-Trehalose + H2O <=> 2 D-Glucose (R00010, EC 3.2.1.28). Catalysed by alpha,alpha-trehalase: Emtol_1855, Emtol_2633.
* L-Homoserine <=> O-Succinyl-L-homoserine. Succinyl-CoA + L-Homoserine <=> CoA + O-Succinyl-L-homoserine (R01777, EC 2.3.1.46). Catalysed by homoserine O-acetyltransferase/O-succinyltransferase: Emtol_3659.
* O-Succinyl-L-homoserine <=> Succinate + L-Cystathionine. O-Succinyl-L-homoserine + L-Cysteine <=> L-Cystathionine + Succinate (R03260, EC 2.5.1.48). Catalysed by cystathionine gamma-synthase: Emtol_1420.
* Succinate <=> Succinyl-CoA. ATP + Succinate + CoA <=> ADP + Orthophosphate + Succinyl-CoA (R00405, EC 6.2.1.5). Catalysed by succinyl-CoA synthetase alpha subunit: Emtol_1304; succinyl-CoA synthetase beta subunit: Emtol_3739.
* Succinate <=> Fumarate. Quinone + Succinate <=> Hydroquinone + Fumarate (R02164, EC 1.3.5.1). Catalysed by succinate dehydrogenase flavoprotein subunit: Emtol_1513; succinate dehydrogenase iron-sulfur subunit: Emtol_1511.
* L-Threonine <=> Glycine. L-Threonine <=> Glycine + Acetaldehyde (R00751, EC 4.1.2.48). Catalysed by threonine aldolase: Emtol_3358.
* L-Threonine <=> 2-Oxobutanoate. L-Threonine <=> 2-Oxobutanoate + Ammonia (R00996, EC 4.3.1.19). Catalysed by threonine dehydratase: Emtol_1800.
* Links Echinenone and 3'-Hydroxyechinenone. Echinenone + 2 Reduced ferredoxin + H+ + Oxygen <=> 3'-Hydroxyechinenone + 2 Oxidized ferredoxin + H2O (R07561, EC 1.14.15.24). Catalysed by beta-carotene 3-hydroxylase: Emtol_1191.
* Links 3'-Hydroxyechinenone and Adonixanthin. 3'-Hydroxyechinenone + 2 Reduced ferredoxin + H+ + Oxygen <=> Adonixanthin + 2 Oxidized ferredoxin + H2O (R07569, EC 1.14.15.24). Catalysed by beta-carotene 3-hydroxylase: Emtol_1191.
* Echinenone <=> 3-Hydroxyechinenone. Echinenone + 2 Reduced ferredoxin + H+ + Oxygen <=> 3-Hydroxyechinenone + 2 Oxidized ferredoxin + H2O (R07562, EC 1.14.15.24). Catalysed by beta-carotene 3-hydroxylase: Emtol_1191.
* 3-Hydroxyechinenone <=> Adonixanthin. 3-Hydroxyechinenone + 2 Reduced ferredoxin + H+ + Oxygen <=> Adonixanthin + 2 Oxidized ferredoxin + H2O (R07570, EC 1.14.15.24). Catalysed by beta-carotene 3-hydroxylase: Emtol_1191.
* Penicillin <=> 6-Aminopenicillanate. Penicillin + H2O <=> Carboxylate + 6-Aminopenicillanate (R02170, EC 3.5.1.11). Catalysed by penicillin G amidase: Emtol_0543, Emtol_1546, Emtol_2393.
* Penicillin <=> Penicilloic acid. Penicillin + H2O <=> Penicilloic acid (R06363, EC 3.5.2.6). Catalysed by beta-lactamase class A: Emtol_0442, Emtol_0833, Emtol_3080.
* Fe-coproporphyrin III <=> Coproporphyrin III. Fe-coproporphyrin III + 2 H+ <=> Coproporphyrin III + Fe2+ (R11329, EC 4.99.1.9). Catalysed by protoporphyrin/coproporphyrin ferrochelatase: Emtol_3465.
* Aminofructose 6-phosphate <=> Iminoerythrose 4-phosphate. Aminofructose 6-phosphate + D-Ribose 5-phosphate <=> Iminoerythrose 4-phosphate + Sedoheptulose 7-phosphate (R06590, EC 2.2.1.1). Catalysed by transketolase: Emtol_0598, Emtol_0599, Emtol_4249, Emtol_4250.
* 4,4'-Diaponeurosporene <=> 4,4'-Diaponeurosporenic acid. 4,4'-Diaponeurosporene + 3 Reduced acceptor + 3 Oxygen <=> 4,4'-Diaponeurosporenic acid + 3 Acceptor + 4 H2O (R07654). Catalysed by diapolycopene oxygenase: Emtol_2657.
* 4,4'-Diapolycopene <=> 4,4'-Diapolycopenedial. 4,4'-Diapolycopene + 4 Reduced acceptor + 4 Oxygen <=> 4,4'-Diapolycopenedial + 4 Acceptor + 6 H2O (R09671, EC 1.14.99.44). Catalysed by diapolycopene oxygenase: Emtol_2657.
* AMP <=> ADP. ATP + AMP <=> 2 ADP (R00127, EC 2.7.4.3). Catalysed by adenylate kinase: Emtol_3612.
* IMP <=> 1-(5'-Phosphoribosyl)-5-formamido-4-imidazolecarboxamide. IMP + H2O <=> 1-(5'-Phosphoribosyl)-5-formamido-4-imidazolecarboxamide (R01127, EC 3.5.4.10). Catalysed by phosphoribosylaminoimidazolecarboxamide formyltransferase / IMP cyclohydrolase: Emtol_1323.
* IMP <=> Xanthosine 5'-phosphate. IMP + NAD+ + H2O <=> Xanthosine 5'-phosphate + NADH + H+ (R01130, EC 1.1.1.205). Catalysed by IMP dehydrogenase: Emtol_1700.
* Xanthosine 5'-phosphate <=> Xanthine. Xanthosine 5'-phosphate + Diphosphate <=> Xanthine + 5-Phospho-alpha-D-ribose 1-diphosphate (R02142, EC 2.4.2.8). Catalysed by hypoxanthine phosphoribosyltransferase: Emtol_3520.
* Xanthosine 5'-phosphate <=> Xanthosine. Xanthosine 5'-phosphate + H2O <=> Xanthosine + Orthophosphate (R02719, EC 3.1.3.5). Catalysed by 5'/3'-nucleotidase: Emtol_4169.
* Xanthosine <=> Xanthine. Xanthosine + Orthophosphate <=> Xanthine + alpha-D-Ribose 1-phosphate (R02297, EC 2.4.2.1). Catalysed by purine-nucleoside phosphorylase: Emtol_0343.
* L-Asparagine <=> L-Aspartate. L-Asparagine + H2O <=> L-Aspartate + Ammonia (R00485, EC 3.5.1.1). Catalysed by L-asparaginase: Emtol_3973.
* Sulfate <=> Adenylyl sulfate. ATP + Sulfate <=> Diphosphate + Adenylyl sulfate (R00529, EC 2.7.7.4). Catalysed by sulfate adenylyltransferase subunit 1: Emtol_3939; sulfate adenylyltransferase subunit 2: Emtol_3940.
* L-Asparagine <=> L-Aspartate. ATP + L-Aspartate + L-Glutamine + H2O <=> AMP + Diphosphate + L-Asparagine + L-Glutamate (R00578, EC 6.3.5.4). Catalysed by asparagine synthase (glutamine-hydrolysing): Emtol_1261.
* N-Acetylornithine <=> L-Ornithine. N-Acetylornithine + H2O <=> Acetate + L-Ornithine (R00669, EC 3.5.1.16). Catalysed by acetylornithine deacetylase: Emtol_1422.
* Ethanol <=> Acetaldehyde. Ethanol + NADP+ <=> Acetaldehyde + NADPH + H+ (R00746, EC 1.1.1.2). Catalysed by alcohol dehydrogenase (NADP+): Emtol_0723; alcohol dehydrogenase (NADP+): Emtol_2275.
* 5-Phosphoribosylamine <=> 5-Phospho-alpha-D-ribose 1-diphosphate. 5-Phosphoribosylamine + Diphosphate + L-Glutamate <=> L-Glutamine + 5-Phospho-alpha-D-ribose 1-diphosphate + H2O (R01072, EC 2.4.2.14). Catalysed by amidophosphoribosyltransferase: Emtol_3462.
* L-Leucine <=> 4-Methyl-2-oxopentanoate. L-Leucine + 2-Oxoglutarate <=> 4-Methyl-2-oxopentanoate + L-Glutamate (R01090, EC 2.6.1.42). Catalysed by branched-chain amino acid aminotransferase: Emtol_1470, Emtol_1486.
* Butanoyl-CoA <=> Crotonoyl-CoA. Butanoyl-CoA + FAD <=> FADH2 + Crotonoyl-CoA (R01175, EC 1.3.8.7). Catalysed by acyl-CoA dehydrogenase: Emtol_2205.
* alpha-D-Glucose <=> beta-D-Glucose (R01602, EC 5.1.3.3). Catalysed by aldose 1-epimerase: Emtol_3819, Emtol_3890.
* beta-D-Glucose <=> beta-D-Glucose 6-phosphate. ATP + beta-D-Glucose <=> ADP + beta-D-Glucose 6-phosphate (R01600, EC 2.7.1.2). Catalysed by glucokinase: Emtol_1204, Emtol_1565.
* alpha-D-Glucose <=> alpha-D-Glucose 6-phosphate. ATP + alpha-D-Glucose <=> ADP + alpha-D-Glucose 6-phosphate (R01786, EC 2.7.1.2). Catalysed by glucokinase: Emtol_1204, Emtol_1565.
* (S)-3-Hydroxybutanoyl-CoA <=> Acetoacetyl-CoA. (S)-3-Hydroxybutanoyl-CoA + NAD+ <=> Acetoacetyl-CoA + NADH + H+ (R01975, EC 1.1.1.35). Catalysed by 3-hydroxyacyl-CoA dehydrogenase / enoyl-CoA hydratase / 3-hydroxybutyryl-CoA epimerase: Emtol_0742.
* N-Acetylornithine <=> N-Acetyl-L-glutamate 5-semialdehyde. N-Acetylornithine + 2-Oxoglutarate <=> N-Acetyl-L-glutamate 5-semialdehyde + L-Glutamate (R02283, EC 2.6.1.11). Catalysed by acetylornithine/N-succinyldiaminopimelate aminotransferase: Emtol_1771.
* Prunasin <=> Mandelonitrile. Prunasin + H2O <=> Mandelonitrile + D-Glucose (R02558, EC 3.2.1.21). Catalysed by beta-glucosidase: Emtol_0089, Emtol_2121.
* Prunasin <=> Amygdalin. Prunasin + D-Glucose <=> Amygdalin + H2O (R02985, EC 3.2.1.21). Catalysed by beta-glucosidase: Emtol_0089, Emtol_2121.
* (S)-3-Hydroxybutanoyl-CoA <=> Crotonoyl-CoA. (S)-3-Hydroxybutanoyl-CoA <=> Crotonoyl-CoA + H2O (R03026, EC 4.2.1.17). Catalysed by enoyl-CoA hydratase: Emtol_2000; 3-hydroxyacyl-CoA dehydrogenase / enoyl-CoA hydratase / 3-hydroxybutyryl-CoA epimerase: Emtol_0742.
* (S)-2-Methylbutanoyl-CoA <=> 2-Methylbut-2-enoyl-CoA. (S)-2-Methylbutanoyl-CoA + Acceptor <=> 2-Methylbut-2-enoyl-CoA + Reduced acceptor (R03172, EC 1.3.8.7). Catalysed by acyl-CoA dehydrogenase: Emtol_2205.
* 5-Phosphoribosylamine <=> 5'-Phosphoribosylglycinamide. ATP + 5-Phosphoribosylamine + Glycine <=> ADP + Orthophosphate + 5'-Phosphoribosylglycinamide (R04144, EC 6.3.4.13). Catalysed by phosphoribosylamine---glycine ligase: Emtol_2524.
* 5'-Phosphoribosylglycinamide <=> 5'-Phosphoribosyl-N-formylglycinamide. 10-Formyltetrahydrofolate + 5'-Phosphoribosylglycinamide <=> Tetrahydrofolate + 5'-Phosphoribosyl-N-formylglycinamide (R04325, EC 2.1.2.2). Catalysed by phosphoribosylglycinamide formyltransferase 1: Emtol_3667.
* 5'-Phosphoribosyl-N-formylglycinamide <=> 2-(Formamido)-N1-(5'-phosphoribosyl)acetamidine. ATP + 5'-Phosphoribosyl-N-formylglycinamide + L-Glutamine + H2O <=> ADP + Orthophosphate + 2-(Formamido)-N1-(5'-phosphoribosyl)acetamidine + L-Glutamate (R04463, EC 6.3.5.3). Catalysed by phosphoribosylformylglycinamidine synthase: Emtol_4116.
* 2-(Formamido)-N1-(5'-phosphoribosyl)acetamidine <=> Aminoimidazole ribotide. ATP + 2-(Formamido)-N1-(5'-phosphoribosyl)acetamidine <=> ADP + Orthophosphate + Aminoimidazole ribotide (R04208, EC 6.3.3.1). Catalysed by phosphoribosylformylglycinamidine cyclo-ligase: Emtol_2660.
* Aminoimidazole ribotide <=> 5-Carboxyamino-1-(5-phospho-D-ribosyl)imidazole. ATP + Aminoimidazole ribotide + HCO3- <=> ADP + Orthophosphate + 5-Carboxyamino-1-(5-phospho-D-ribosyl)imidazole (R07404, EC 6.3.4.18). Catalysed by 5-(carboxyamino)imidazole ribonucleotide synthase: Emtol_0477.
* 5-Carboxyamino-1-(5-phospho-D-ribosyl)imidazole <=> 1-(5-Phospho-D-ribosyl)-5-amino-4-imidazolecarboxylate (R07405, EC 5.4.99.18). Catalysed by 5-(carboxyamino)imidazole ribonucleotide mutase: Emtol_0478.
* 1-(5-Phospho-D-ribosyl)-5-amino-4-imidazolecarboxylate <=> 1-(5'-Phosphoribosyl)-5-amino-4-(N-succinocarboxamide)-imidazole. ATP + 1-(5-Phospho-D-ribosyl)-5-amino-4-imidazolecarboxylate + L-Aspartate <=> ADP + Orthophosphate + 1-(5'-Phosphoribosyl)-5-amino-4-(N-succinocarboxamide)-imidazole (R04591, EC 6.3.2.6). Catalysed by phosphoribosylaminoimidazole-succinocarboxamide synthase: Emtol_3934.
* 1-(5'-Phosphoribosyl)-5-amino-4-(N-succinocarboxamide)-imidazole <=> 1-(5'-Phosphoribosyl)-5-amino-4-imidazolecarboxamide. 1-(5'-Phosphoribosyl)-5-amino-4-(N-succinocarboxamide)-imidazole <=> Fumarate + 1-(5'-Phosphoribosyl)-5-amino-4-imidazolecarboxamide (R04559, EC 4.3.2.2). Catalysed by adenylosuccinate lyase: Emtol_2152.
* 1-(5'-Phosphoribosyl)-5-amino-4-imidazolecarboxamide <=> 1-(5'-Phosphoribosyl)-5-formamido-4-imidazolecarboxamide. 10-Formyltetrahydrofolate + 1-(5'-Phosphoribosyl)-5-amino-4-imidazolecarboxamide <=> Tetrahydrofolate + 1-(5'-Phosphoribosyl)-5-formamido-4-imidazolecarboxamide (R04560, EC 2.1.2.3). Catalysed by phosphoribosylaminoimidazolecarboxamide formyltransferase / IMP cyclohydrolase: Emtol_1323.
* (2S,3S)-3-Hydroxy-2-methylbutanoyl-CoA <=> 2-Methylacetoacetyl-CoA. (2S,3S)-3-Hydroxy-2-methylbutanoyl-CoA + NAD+ <=> 2-Methylacetoacetyl-CoA + NADH + H+ (R04203, EC 1.1.1.35). Catalysed by 3-hydroxyacyl-CoA dehydrogenase / enoyl-CoA hydratase / 3-hydroxybutyryl-CoA epimerase: Emtol_0742.
* (2S,3S)-3-Hydroxy-2-methylbutanoyl-CoA <=> 2-Methylbut-2-enoyl-CoA. (2S,3S)-3-Hydroxy-2-methylbutanoyl-CoA <=> 2-Methylbut-2-enoyl-CoA + H2O (R04204, EC 4.2.1.17). Catalysed by enoyl-CoA hydratase: Emtol_2000; 3-hydroxyacyl-CoA dehydrogenase / enoyl-CoA hydratase / 3-hydroxybutyryl-CoA epimerase: Emtol_0742.
* 2-Octaprenyl-6-methoxy-1,4-benzoquinone <=> 2-Octaprenyl-3-methyl-6-methoxy-1,4-benzoquinone. 2-Octaprenyl-6-methoxy-1,4-benzoquinone + S-Adenosyl-L-methionine <=> 2-Octaprenyl-3-methyl-6-methoxy-1,4-benzoquinone + S-Adenosyl-L-homocysteine (R04990). Catalysed by demethylmenaquinone methyltransferase / 2-methoxy-6-polyprenyl-1,4-benzoquinol methylase: Emtol_2510.
* UDP-glucose <=> Amylose. UDP-glucose + Amylose <=> UDP + Amylose (R00292, EC 2.4.1.11). Catalysed by glycogen synthase: Emtol_1603.
* D-Fructose <=> D-Fructose 6-phosphate. ATP + D-Fructose <=> ADP + D-Fructose 6-phosphate (R00760, EC 2.7.1.4). Catalysed by fructokinase: Emtol_2299, Emtol_2855, Emtol_4150.
* Sucrose <=> D-Fructose. Sucrose + H2O <=> D-Fructose + D-Glucose (R00801, EC 3.2.1.20). Catalysed by alpha-glucosidase: Emtol_0808.
* Prephytoene diphosphate <=> all-trans-Phytoene + Diphosphate (R07270, EC 2.5.1.32). Catalysed by 15-cis-phytoene synthase: Emtol_1509.
* Enzyme N6-(dihydrolipoyl)lysine + NAD+ <=> Enzyme N6-(lipoyl)lysine + NADH + H+ (R07618, EC 1.8.1.4). Catalysed by dihydrolipoyl dehydrogenase: Emtol_1014, Emtol_1896.

Other genes on the map
* Emtol_2287: Phosphate acyltransferase [K03621; EC 2.3.1.274]
* Emtol_3728: Nitrilase/cyanide hydratase and apolipoprotein N-acyltransferase [K12251; EC 3.5.1.53]
* Emtol_0733: FG-GAP repeat protein [K21162]
* Emtol_2043: ASPIC/UnbV domain protein [K21162]

Modules complete in this genome
* Valine/isoleucine biosynthesis, pyruvate => valine / 2-oxobutanoate => isoleucine (M00019)
* Tryptophan biosynthesis, chorismate => tryptophan (M00023)
* C10-C20 isoprenoid biosynthesis, bacteria (M00364)
* Histidine biosynthesis, PRPP => histidine (M00026)
* Glyoxylate cycle (M00012)
* Threonine biosynthesis, aspartate => homoserine => threonine (M00018)
* Heme biosynthesis, plants and bacteria, glutamate => heme (M00121)
* C5 isoprenoid biosynthesis, non-mevalonate pathway (M00096)
* Lycopene biosynthesis, geranylgeranyl-PP => lycopene (M00097)
* Leucine biosynthesis, 2-oxoisovalerate => 2-oxoisocaproate (M00432)
* dTDP-L-Rha biosynthesis, Glc-1P => dTDP-L-Rha (M00793)
* Zeaxanthin biosynthesis, lycopene => beta-carotene => zeaxanthin (M01045)
